Glycolysis / Gluconeogenesis - Lactococcus lactis subsp. cremoris UC509.9
KEGG pathway lli00010
Organism: Lactococcus lactis subsp. cremoris UC509.9 (Prokaryotes > Bacteria > Bacilli > Lactococcus)
Projected from a reference pathway through KEGG orthologs, so not all of it need apply to this organism.
Class: Metabolism > Carbohydrate metabolism

[Glycolysis (Embden-Meyerhof pathway), glucose => pyruvate (module M00001, complete in this genome)]
1. alpha-D-Glucose => alpha-D-Glucose 6-phosphate. ATP + alpha-D-Glucose <=> ADP + alpha-D-Glucose 6-phosphate (R01786, EC 2.7.1.2). Catalysed by glucokinase: glk (uc509_1996).
2. alpha-D-Glucose 6-phosphate <=> D-Fructose 6-phosphate (R13199, EC 5.3.1.9). Catalysed by glucose-6-phosphate isomerase: pgi (uc509_2145).
3. D-Fructose 6-phosphate => D-Fructose 1,6-bisphosphate. ATP + D-Fructose 6-phosphate <=> ADP + D-Fructose 1,6-bisphosphate (R00756, EC 2.7.1.11). Catalysed by 6-phosphofructokinase 1: pfk (uc509_1348).
4. D-Fructose 1,6-bisphosphate <=> Glycerone phosphate + D-Glyceraldehyde 3-phosphate (R01068, EC 4.1.2.13). Catalysed by fructose-bisphosphate aldolase, class II: fbaA (uc509_1883).
5. Glycerone phosphate <=> D-Glyceraldehyde 3-phosphate. D-Glyceraldehyde 3-phosphate <=> Glycerone phosphate (R01015, EC 5.3.1.1). Catalysed by triosephosphate isomerase (TIM): tpiA (uc509_1144).
6. D-Glyceraldehyde 3-phosphate <=> 3-Phospho-D-glyceroyl phosphate. D-Glyceraldehyde 3-phosphate + Orthophosphate + NAD+ <=> 3-Phospho-D-glyceroyl phosphate + NADH + H+ (R01061, EC 1.2.1.12). Catalysed by glyceraldehyde 3-phosphate dehydrogenase (phosphorylating): gapA (uc509_2221).
7. 3-Phospho-D-glyceroyl phosphate <=> 3-Phospho-D-glycerate. ATP + 3-Phospho-D-glycerate <=> ADP + 3-Phospho-D-glyceroyl phosphate (R01512, EC 2.7.2.3). Catalysed by phosphoglycerate kinase: pgk (uc509_0247).
8. 3-Phospho-D-glycerate <=> 2-Phospho-D-glycerate. 2-Phospho-D-glycerate <=> 3-Phospho-D-glycerate (R01518, EC 5.4.2.11). Catalysed by 2,3-bisphosphoglycerate-dependent phosphoglycerate mutase: gpmA (uc509_0353), uc509_1659.
9. 2-Phospho-D-glycerate <=> Phosphoenolpyruvate. 2-Phospho-D-glycerate <=> Phosphoenolpyruvate + H2O (R00658, EC 4.2.1.11). Catalysed by enolase 1/2/3: eno (uc509_0278), eno (uc509_0652).
10. Phosphoenolpyruvate => Pyruvate. ATP + Pyruvate <=> ADP + Phosphoenolpyruvate (R00200, EC 2.7.1.40). Catalysed by pyruvate kinase: pyk (uc509_1347).

[Pyruvate oxidation, pyruvate => acetyl-CoA (module M00307, complete in this genome)]
1. Pyruvate + Thiamin diphosphate => 2-(alpha-Hydroxyethyl)thiamine diphosphate. Pyruvate + Thiamin diphosphate <=> 2-(alpha-Hydroxyethyl)thiamine diphosphate + CO2 (R00014, EC 1.2.4.1). Catalysed by pyruvate dehydrogenase E1 component subunit alpha: pdhA (uc509_0034); pyruvate dehydrogenase E1 component subunit beta: pdhB (uc509_0033).
2. 2-(alpha-Hydroxyethyl)thiamine diphosphate + Enzyme N6-(lipoyl)lysine <=> [Dihydrolipoyllysine-residue acetyltransferase] S-acetyldihydrolipoyllysine + Thiamin diphosphate (R03270, EC 1.2.4.1). Catalysed by pyruvate dehydrogenase E1 component subunit alpha: pdhA; pyruvate dehydrogenase E1 component subunit beta: pdhB.
3. [Dihydrolipoyllysine-residue acetyltransferase] S-acetyldihydrolipoyllysine <=> Acetyl-CoA + Enzyme N6-(dihydrolipoyl)lysine. Acetyl-CoA + Enzyme N6-(dihydrolipoyl)lysine <=> CoA + [Dihydrolipoyllysine-residue acetyltransferase] S-acetyldihydrolipoyllysine (R02569, EC 2.3.1.12). Catalysed by pyruvate dehydrogenase E2 component (dihydrolipoyllysine-residue acetyltransferase): pdhC (uc509_0032).
Alternative to steps 1-3: Pyruvate => Acetyl-CoA. Pyruvate + CoA + NAD+ <=> Acetyl-CoA + CO2 + NADH + H+ (R00209, EC 1.2.1.104). Catalysed by pyruvate dehydrogenase E1 component subunit alpha: pdhA; pyruvate dehydrogenase E1 component subunit beta: pdhB; dihydrolipoyl dehydrogenase: pdhD (uc509_0031); pyruvate dehydrogenase E2 component (dihydrolipoyllysine-residue acetyltransferase): pdhC. Alternatively: 2 Reduced ferredoxin + Acetyl-CoA + CO2 + 2 H+ <=> 2 Oxidized ferredoxin + Pyruvate + CoA (R01196, EC 1.2.7.1). Catalysed by pyruvate-ferredoxin/flavodoxin oxidoreductase: nifJ (uc509_0455). Alternatively: Pyruvate + CoA + Oxidized flavodoxin <=> Acetyl-CoA + CO2 + Reduced flavodoxin (R10866, EC 1.2.8.1). Catalysed by pyruvate-ferredoxin/flavodoxin oxidoreductase: nifJ.
4. Enzyme N6-(dihydrolipoyl)lysine <=> Enzyme N6-(lipoyl)lysine. Enzyme N6-(dihydrolipoyl)lysine + NAD+ <=> Enzyme N6-(lipoyl)lysine + NADH + H+ (R07618, EC 1.8.1.4). Catalysed by dihydrolipoyl dehydrogenase: pdhD.

[Further reactions]
alpha-D-Glucose <=> beta-D-Glucose (R01602, EC 5.1.3.3). Catalysed by aldose 1-epimerase: galM (uc509_1948).
beta-D-Glucose => beta-D-Glucose 6-phosphate. ATP + beta-D-Glucose <=> ADP + beta-D-Glucose 6-phosphate (R01600, EC 2.7.1.2). Catalysed by glucokinase: glk.
alpha-D-Glucose 6-phosphate <=> beta-D-Glucose 6-phosphate (R02739, EC 5.3.1.9). Catalysed by glucose-6-phosphate isomerase: pgi.
alpha-D-Glucose 6-phosphate <=> beta-D-Fructose 6-phosphate (R02740, EC 5.3.1.9). Catalysed by glucose-6-phosphate isomerase: pgi.
(S)-Lactate <=> Pyruvate. (S)-Lactate + NAD+ <=> Pyruvate + NADH + H+ (R00703, EC 1.1.1.27). Catalysed by L-lactate dehydrogenase: ldhB (uc509_0395), uc509_0509, ldhB (uc509_1139), ldhB (uc509_1346).
Ethanol <=> Acetaldehyde. Ethanol + NAD+ <=> Acetaldehyde + NADH + H+ (R00754, EC 1.1.1.1). Catalysed by acetaldehyde dehydrogenase / alcohol dehydrogenase: adhE (uc509_2132); alcohol dehydrogenase, propanol-preferring: uc509_1761.
D-Glucose 1-phosphate => alpha-D-Glucose. D-Glucose 1-phosphate + H2O <=> alpha-D-Glucose + Orthophosphate (R00947, EC 3.1.3.10). Catalysed by glucose-1-phosphatase: uc509_0091.
D-Glucose => alpha-D-Glucose 6-phosphate. Protein N(pi)-phospho-L-histidine + D-Glucose <=> Protein histidine + alpha-D-Glucose 6-phosphate (R02738, EC 2.7.1.199). Catalysed by sugar PTS system EIIA component: uc509_0461.
Salicin => Salicin 6-phosphate. Protein N(pi)-phospho-L-histidine + Salicin <=> Protein histidine + Salicin 6-phosphate (R04394, EC 2.7.1.-). Catalysed by sugar PTS system EIIA component: uc509_0461.
Salicin 6-phosphate => beta-D-Glucose 6-phosphate. Salicin 6-phosphate + H2O <=> Salicyl alcohol + beta-D-Glucose 6-phosphate (R05134, EC 3.2.1.86). Catalysed by 6-phospho-beta-glucosidase: bglS (uc509_0172), celA (uc509_0450), uc509_0838, uc509_1364, uc509_1418, uc509_1497, celA (uc509_1623).
Arbutin => Arbutin 6-phosphate. Protein N(pi)-phospho-L-histidine + Arbutin <=> Protein histidine + Arbutin 6-phosphate (R05132, EC 2.7.1.-). Catalysed by sugar PTS system EIIA component: uc509_0461.
Arbutin 6-phosphate => beta-D-Glucose 6-phosphate. Arbutin 6-phosphate + H2O <=> Hydroquinone + beta-D-Glucose 6-phosphate (R05133, EC 3.2.1.86). Catalysed by 6-phospho-beta-glucosidase: bglS, celA, uc509_0838, uc509_1364, uc509_1418, uc509_1497.

[Modules complete in this genome]
Glycolysis, core module involving three-carbon compounds (M00002)
Glycolysis (Embden-Meyerhof pathway), glucose => pyruvate (M00001)
Pyruvate oxidation, pyruvate => acetyl-CoA (M00307)
